One subsystem of iCN718 strain model 470.1294, a genome-scale metabolic model of Acinetobacter baumannii strain 470.1294: 17 reactions and 29 genes.

reaction | equation | compartment | EC | gene rule | PMID
Aldose 1-epimerase (glucose) | D-Glucose (glc__bD_c) ⇌ D-Glucose (glc__D_c) | cytosol | - | ABAYE2829 | -
Phosphoglucomutase | D-Glucose 1-phosphate ⇌ D-Glucose 6-phosphate | cytosol | 5.4.2.2, 5.4.2.5, 5.4.2.8 | ABAYE2928 or ABAYE3800 | -
Glucose 6 phosphate isomerase | D-Glucose 6-phosphate ⇌ Beta D glucose 6 phosphate C6H11O9P | cytosol | 5.1.3.15, 5.3.1.9 | ABAYE3801 | -
Glucose 6 phosphate isomerase | Beta D glucose 6 phosphate C6H11O9P ⇌ D-Fructose 6-phosphate | cytosol | 5.3.1.9 | ABAYE3801 | -
Glucose-6-phosphate isomerase | D-Glucose 6-phosphate ⇌ D-Fructose 6-phosphate | cytosol | 5.3.1.9 | ABAYE3801 | -
Fructose-bisphosphatase | D-Fructose 1,6-bisphosphate + H2O → D-Fructose 6-phosphate + Phosphate | cytosol | 3.1.3.11 | ABAYE0899 | -
Fructose-bisphosphate aldolase | D-Fructose 1,6-bisphosphate ⇌ Dihydroxyacetone phosphate + Glyceraldehyde 3-phosphate | cytosol | 4.1.2.13 | ABAYE2088 | -
Triose-phosphate isomerase | Dihydroxyacetone phosphate ⇌ Glyceraldehyde 3-phosphate | cytosol | 5.3.1.1 | ABAYE3443 | -
Glyceraldehyde-3-phosphate dehydrogenase | Glyceraldehyde 3-phosphate + Nicotinamide adenine dinucleotide + Phosphate ⇌ 3-Phospho-D-glyceroyl phosphate + H+ + Nicotinamide adenine dinucleotide - reduced | cytosol | 1.2.1.12, 1.2.1.59 | ABAYE0958 | -
Phosphoglycerate kinase | 3-Phospho-D-glycerate + ATP C10H12N5O13P3 ⇌ 3-Phospho-D-glyceroyl phosphate + ADP C10H12N5O10P2 | cytosol | 2.7.2.3 | ABAYE2090 | -
Phosphoglycerate mutase | D-Glycerate 2-phosphate ⇌ 3-Phospho-D-glycerate | cytosol | 5.4.2.1, 5.4.2.11, 5.4.2.12 | ABAYE3537 | -
Enolase | D-Glycerate 2-phosphate ⇌ H2O + Phosphoenolpyruvate | cytosol | 4.2.1.11 | ABAYE1669 | -
Alcohol dehydrogenase (ethanol) | Ethanol + Nicotinamide adenine dinucleotide ⇌ Acetaldehyde + H+ + Nicotinamide adenine dinucleotide - reduced | cytosol | 1.1.1.1, 1.1.1.71 | ABAYE0763 or ABAYE1463 or ABAYE1522 or ABAYE1861 or p2ABAYE0004 or p3ABAYE0020 or p3ABAYE0024 | -
Aldehyde dehydrogenase (acetaldehyde, NAD) | Acetaldehyde + H2O + Nicotinamide adenine dinucleotide → Acetate + 2 H+ + Nicotinamide adenine dinucleotide - reduced | cytosol | 1.2.1.3, 1.2.1.5 | ABAYE1028 or ABAYE1460 or ABAYE2837 | -
Acetyl-CoA synthetase | Acetate + ATP C10H12N5O13P3 + Coenzyme A ⇌ Acetyl-CoA + AMP C10H12N5O7P + Diphosphate | cytosol | 6.2.1.1 | ABAYE0179 or ABAYE1413 or ABAYE3766 | -
Pyruvate dehydrogenase (dihydrolipoamide) reversible | S-Acetyldihydrolipoamide + Coenzyme A ⇌ Acetyl-CoA + Dihydrolipoamide C8H17NOS2 | cytosol | 2.3.1.12, 2.3.1.168 | ABAYE0158 or ABAYE1946 | -
Pyruvate dehydrogenase (dihydrolipoamide dehydrogenase) reversible | Dihydrolipoamide C8H17NOS2 + Nicotinamide adenine dinucleotide → H+ + Lipoamide C8H15NOS2 + Nicotinamide adenine dinucleotide - reduced | cytosol | 1.8.1, 1.8.1.4 | ABAYE0505 or ABAYE0782 or ABAYE1945 | -

Genes: ABAYE2829, ABAYE3801, ABAYE2928, ABAYE3800, ABAYE0899, ABAYE2088, ABAYE3443, ABAYE0958, ABAYE2090, ABAYE3537, ABAYE1669, ABAYE0179, ABAYE1413, ABAYE3766, ABAYE1028, ABAYE1460, ABAYE2837, ABAYE0763, ABAYE1463, ABAYE1522, ABAYE1861, p2ABAYE0004, p3ABAYE0020, p3ABAYE0024, ABAYE0158, ABAYE1946, ABAYE0505, ABAYE0782, ABAYE1945

Subsystem: Glycolysis/ Gluconeogenesis